One subsystem of Path2Models BMID000000141774, a genome-scale metabolic model of Polaromonas sp. (strain JS666 / ATCC BAA-500): 9 reactions and 14 genes.
The model assigns no subsystems; reactions are grouped by the KEGG pathway of their KEGG reaction, so a group may be only a fragment of its pathway. Arrows are two-way because the pipeline did not curate directions.

1. glycine oxidase, EC 1.4.3.19
   2-iminoacetate <-> glycine  (intracellular)
   Genes: Bpro_0038

2. L-cysteine:[ThiI] sulfurtransferase, EC 2.8.1.7
   L-cysteine zwitterion + [Enzyme]-cysteine <-> L-alanine zwitterion + [Enzyme]-S-sulfanylcysteine  (intracellular)
   Genes: Bpro_2178 or Bpro_4272

3. ATP:4-amino-2-methyl-5-phosphomethylpyrimidine phosphotransferase, EC 2.7.4.7
   2-Methyl-4-amino-5-hydroxymethylpyrimidine diphosphate + ADP <-> ATP + 4-amino-2-methyl-5-phosphonatomethylpyrimidine(2-)  (intracellular)
   Genes: Bpro_1134 or Bpro_2331 or MetaCyc_GHI4_1855_MONOMER or MetaCyc_GHI4_3052_MONOMER

4. ATP:4-amino-5-hydroxymethyl-2-methylpyrimidine 5-phosphotransferase, EC 2.7.1.49
   H(+) + ADP + 4-amino-2-methyl-5-phosphonatomethylpyrimidine(2-) <-> ATP + 4-amino-5-hydroxymethyl-2-methylpyrimidine  (intracellular)
   Genes: Bpro_1134 or Bpro_2331

5. R03472
   4-amino-5-hydroxymethyl-2-methylpyrimidine <-> 5-amino-1-(5-phosphonato-D-ribosyl)imidazol-3-ium  (intracellular)
   Genes: Bpro_0037

6. 2-methyl-4-amino-5-hydroxymethylpyrimidine-diphosphate:4-methyl-5-(2-phosphoethyl)-thiazole 2-methyl-4-aminopyridine-5-methenyltransferase, EC 2.5.1.3
   H(+) + 2-Methyl-4-amino-5-hydroxymethylpyrimidine diphosphate + 4-methyl-5-(2-phosphonatooxyethyl)thiazole(2-) <-> diphosphate(3-) + thiamine(1+) monophosphate(2-)  (intracellular)
   Genes: Bpro_0041 or MetaCyc_GHI4_762_MONOMER

7. ATP:thiamin-phosphate phosphotransferase, EC 2.7.4.16
   ATP + thiamine(1+) monophosphate(2-) <-> ADP + Thiamine diphosphate  (intracellular)
   Genes: Bpro_4471 or MetaCyc_GHI4_5189_MONOMER

8. Thiamin diphosphate phosphohydrolase, EC 3.6.1.15
   H2O + Thiamine diphosphate <-> H(+) + thiamine(1+) monophosphate(2-) + phosphate  (intracellular)
   Genes: Bpro_4471

9. 1-Deoxy-D-xylulose-5-phosphate pyruvate-lyase (carboxylating), EC 2.2.1.7
   H(+) + pyruvate + D-glyceraldehyde 3-phosphate <-> CO(2) + 1-deoxy-D-xylulose 5-phosphate(2-)  (intracellular)
   Genes: Bpro_1747 or MetaCyc_GHI4_2468_MONOMER

Subsystem: Thiamine metabolism